One subsystem of ecoli_k12 (kshitijtandon/fisabio-gapseq-workshop), a genome-scale metabolic model of an organism or community that the file does not name: 3 reactions and 2 genes.

reaction | equation | compartment | EC | gene rule | PMID
Uroporphyrinogen-III carboxy-lyase | 4 H+ + UroporphyrinogenIII -> 4 CO2 + CoproporphyrinogenIII | cytosol | 4.1.1.37 | NP_418425.1 | -
Uroporphyrinogen I carboxy-lyase | 4 H+ + UroporphyrinogenI -> 4 CO2 + CoproporphyrinogenI | cytosol | 4.1.1.37 | NP_418425.1 | -
coproporphyrin ferrochelatase | Fe2+ + Coproporphyrin III -> 2 H+ + Fe-coproporphyrin III | cytosol | 4.99.1.9 | NP_415008.1 | -

Subsystem: heme b biosynthesis IV (Gram-positive bacteria)